Path2Models BMID000000141127: Biosynthesis of vancomycin group antibiotics
Organism: Taylorella asinigenitalis (strain MCE3)
1 reaction and 2 genes.
The model assigns no subsystems; reactions are grouped by the KEGG pathway of their KEGG reaction, so a group may be only a fragment of its pathway. Arrows are two-way because the pipeline did not curate directions.

reaction | equation | compartment | EC | gene rule | PMID
dTDPglucose 4,6-hydro-lyase | H2O + dTDP-4-dehydro-6-deoxy-alpha-D-glucose ⇌ dTDP-alpha-D-glucose | intracellular | 4.2.1.46 | TASI_0064 or MetaCyc_GH5G_64_MONOMER | -

Genes: TASI_0064, MetaCyc_GH5G_64_MONOMER